A KEGG organism pathway
Organism: Lysinibacillus sp. SGAir0095 (Prokaryotes > Bacteria > Bacilli > Lysinibacillus)
Derived from the reference map by orthology, which does not show that the pathway is active here.

[Interactions and regulation (reference wiring, genes placed by orthology)]
* Sulfate/Thiosulfate is linked to the complex of C1N55_15065 [cysA] + cysW + cysT (relation type not given).
* Orthophosphate is linked to the complex of C1N55_12080 [pstB] + pstA + pstC + C1N55_12095 [pstS] (relation type not given).
* Alkanesulfonate is linked to the complex of C1N55_17100 [ssuB] + C1N55_17105 [ssuC] + C1N55_17110 [ssuA] (relation type not given).
* Hemine is linked to the complex of C1N55_10125 [hrtA] + C1N55_10120 [hrtB] (relation type not given).
* Spermidine/Putrescine is linked to the complex of C1N55_05410 [potA] + C1N55_05405 [potB] + C1N55_05400 [potC] + C1N55_05395 [potD] (relation type not given).
* Molybdate is linked to the complex of modB + modA (relation type not given).
* Bacitracin is linked to the complex of C1N55_19660 [bceA] + C1N55_19655 [bceB] (relation type not given).
* L-Arginine/L-Lysine/L-Histidine is linked to the complex of C1N55_15700 [artP] + C1N55_15695 [artQ] + C1N55_15690 [artR] (relation type not given).
* Maltose/Maltodextrin is linked to C1N55_14035 [msmX] (relation type not given).
* Betaine/Choline/L-Proline is linked to the complex of C1N55_18820 [proV] + C1N55_18815 [proW] + C1N55_18805 [proX]/C1N55_18810 [proX] (relation type not given).
* Betaine/Choline/L-Proline is linked to the complex of C1N55_19070 [opuA] + C1N55_19055 [opuBD]/C1N55_19065 [opuBD] + C1N55_19060 [opuC] (relation type not given).
* Galactose oligosaccharide/Cyclomaltodextrin/Maltodextrin is linked to C1N55_14035 [msmX] (relation type not given).
* L-Lysine is linked to the complex of C1N55_09615 [lysY] + C1N55_09610 [lysX2] + C1N55_09605 [lysX1] (relation type not given).
* L-Valine/L-Leucine/L-Isoleucine is linked to the complex of C1N55_08500 [livF]/C1N55_14145 [livF]/C1N55_19865 [livF] + livG/C1N55_14150 [livG]/C1N55_08495 [livG] + C1N55_08510 [livM]/C1N55_14155 [livM]/C1N55_19875 [livM] + C1N55_14160 [livH]/C1N55_19880 [livH]/C1N55_08505 [livH] + C1N55_14165 [livK]/C1N55_19885 [livK]/C1N55_08490 [livK] (relation type not given).
* Melibiose/Raffinose/Isomaltotriose is linked to C1N55_14035 [msmX] (relation type not given).
* Mannitol/D-Sorbitol is linked to C1N55_14035 [msmX] (relation type not given).
* D-Methionine is linked to the complex of C1N55_15175 [metN]/C1N55_03850 [metN] + C1N55_15170 [metI]/C1N55_03855 [metI] + C1N55_15165 [metQ]/C1N55_03860 [metQ] (relation type not given).
* Sucrose/Maltose/alpha,alpha-Trehalose is linked to C1N55_14035 [msmX] (relation type not given).
* Aldotetraouronic acid is linked to the complex of C1N55_14010 [lplC] + C1N55_14015 [lplB] + C1N55_14005 [lplA] (relation type not given).
* Oligopeptide is linked to the complex of C1N55_18880 [oppF]/C1N55_18905 [oppF]/C1N55_13115 [oppF] + C1N55_18885 [oppD]/C1N55_18910 [oppD]/C1N55_13120 [oppD] + C1N55_18890 [oppC]/C1N55_18915 [oppC]/C1N55_13125 [oppC] + C1N55_18895 [oppB]/C1N55_18920 [oppB]/C1N55_13130 [oppB] + C1N55_18900 [oppA]/C1N55_18925 [oppA]/C1N55_13135 [oppA] (relation type not given).
* Nickel(2+) is linked to the complex of C1N55_03480 [nikE] + nikC + C1N55_03465 [nikB] + nikA (relation type not given).
* Cellobiose is linked to C1N55_14035 [msmX] (relation type not given).
* alpha-1,5-L-Arabinobiose/alpha-1,5-L-Arabinotriose/alpha-1,5-L-Arabinotetraose is linked to C1N55_14035 [msmX] (relation type not given).
* Chitobiose is linked to C1N55_14035 [msmX] (relation type not given).
* Coelichelin/Fe-enterobactin is linked to the complex of C1N55_15785 [fagD] + C1N55_15780 [fepD] + C1N55_15770 [fepC] + C1N55_15775 [fepG] (relation type not given).
* D-Glucose/D-Mannose is linked to C1N55_14035 [msmX] (relation type not given).
* Adenosine/Inosine/Uridine is linked to the complex of C1N55_00800 [bmpA]/C1N55_06555 [bmpA] + C1N55_06570 [nupC] + C1N55_06560 [nupA] + C1N55_06565 [nupB] (relation type not given).
* Zinc cation is linked to the complex of C1N55_12265 [znuC] + C1N55_12260 [znuB] + C1N55_14540 [znuA] (relation type not given).
* Zinc cation/Manganese/Fe2+ is linked to the complex of C1N55_17630 [troB] + C1N55_17620 [troD] + C1N55_17625 [troC] + C1N55_17635 [troA] (relation type not given).
* AI-2/D-Ribose/D-Xylose is linked to the complex of C1N55_08735 [rbsA] + C1N55_08740 [rbsC] + C1N55_08745 [rbsB] (relation type not given).
* Biotin is linked to C1N55_02750 [bioY]/C1N55_11480 [bioY] (relation type not given).
* Biotin is linked to the complex of C1N55_19495 [ecfT]/C1N55_07910 [ecfT] + C1N55_19505 [ecfA1] + C1N55_02750 [bioY]/C1N55_11480 [bioY] + C1N55_19500 [ecfA2] (relation type not given).
* sn-Glycerol 3-phosphate is linked to the complex of C1N55_19410 [ugpC] + C1N55_19400 [ugpE] + C1N55_19405 [ugpA] + C1N55_19395 [ugpB] (relation type not given).

[Genes]
* C1N55_15080: sulfate transporter subunit [K23163]
* cysT (C1N55_15075): sulfate ABC transporter permease subunit CysT [K02046]
* cysW (C1N55_15070): sulfate ABC transporter permease subunit CysW [K02047]
* C1N55_15065: sulfate ABC transporter ATP-binding protein [K02045; EC 7.3.2.3]
* C1N55_17110: aliphatic sulfonates ABC transporter substrate-binding protein [K15553]
* C1N55_17105: ABC transporter permease [K15554]
* C1N55_17100: nitrate/sulfonate/bicarbonate ABC transporter ATP-binding protein [K15555; EC 7.6.2.14]
* modA (C1N55_09315): molybdate ABC transporter substrate-binding protein [K02020]
* modB (C1N55_09320): molybdate ABC transporter permease subunit [K02018]
* C1N55_05395: spermidine/putrescine ABC transporter substrate-binding protein [K11069]
* C1N55_05400: spermidine/putrescine ABC transporter permease PotC [K11070]
* C1N55_05405: spermidine/putrescine ABC transporter permease [K11071]
* C1N55_05410: spermidine/putrescine ABC transporter ATP-binding protein [K11072; EC 7.6.2.11]
* C1N55_18805: glycine/betaine ABC transporter [K02002]
* C1N55_18810: glycine/betaine ABC transporter [K02002]
* C1N55_18815: glycine/betaine ABC transporter [K02001]
* C1N55_18820: glycine betaine/L-proline ABC transporter ATP-binding protein [K02000; EC 7.6.2.9]
* C1N55_19060: osmoprotectant ABC transporter substrate-binding protein [K05845]
* C1N55_19055: amino acid ABC transporter permease [K05846]
* C1N55_19065: choline ABC transporter permease [K05846]
* C1N55_19070: osmoprotectant [K05847; EC 7.6.2.9]
* C1N55_14035: sugar ABC transporter ATP-binding protein [K10112; EC 7.5.2.-]
* C1N55_14005: ABC transporter substrate-binding protein [K17318]
* C1N55_14015: protein lplB [K17319]
* C1N55_14010: carbohydrate ABC transporter permease [K17320]
* C1N55_00800: BMP family ABC transporter substrate-binding protein [K07335]
* C1N55_06555: BMP family ABC transporter substrate-binding protein [K07335]
* C1N55_06565: branched-chain amino acid ABC transporter permease [K23535]
* C1N55_06570: sugar ABC transporter permease [K23536]
* C1N55_06560: heme ABC transporter ATP-binding protein [K23537]
* C1N55_08745: ribose ABC transporter substrate-binding protein RbsB [K10439]
* C1N55_08740: ribose ABC transporter permease [K10440]
* C1N55_08735: D-xylose ABC transporter ATP-binding protein [K10441; EC 7.5.2.7]
* C1N55_08730: D-ribose pyranase [K06726; EC 5.4.99.62]
* C1N55_19395: ABC transporter substrate-binding protein [K05813]
* C1N55_19405: glycerol-3-phosphate ABC transporter permease [K05814]
* C1N55_19400: glycerol-3-phosphate ABC transporter permease [K05815]
* C1N55_19410: glycerol-3-phosphate ABC transporter ATP-binding protein [K05816; EC 7.6.2.10]
* C1N55_12095: phosphate-binding protein [K02040]
* pstC (C1N55_12090): phosphate ABC transporter permease subunit PstC [K02037]
* pstA (C1N55_12085): phosphate ABC transporter permease PtsA [K02038]
* C1N55_12080: phosphate ABC transporter ATP-binding protein [K02036; EC 7.3.2.1]
* C1N55_15700: ABC transporter substrate-binding protein [K23059]
* C1N55_15695: arginine ABC transporter permease [K17077]
* C1N55_15690: peptide ABC transporter ATP-binding protein [K23060; EC 7.4.2.1]
* C1N55_09605: ABC transporter substrate-binding protein [K17073]
* C1N55_09610: amino acid ABC transporter permease [K17074]
* C1N55_09615: ABC transporter [K17076]
* C1N55_14165: branched-chain amino acid ABC transporter substrate-binding protein [K01999]
* C1N55_19885: ethanolamine utilization protein EutJ [K01999]
* C1N55_08490: ABC transporter permease [K01999]
* C1N55_14160: branched-chain amino acid ABC transporter permease [K01997]
* C1N55_19880: branched-chain amino acid ABC transporter permease [K01997]
* C1N55_08505: branched-chain amino acid ABC transporter permease [K01997]
* C1N55_08510: branched-chain amino acid ABC transporter permease [K01998]
* C1N55_14155: branched-chain amino acid ABC transporter permease [K01998]
* C1N55_19875: branched-chain amino acid ABC transporter permease [K01998]
* C1N55_14150: ABC transporter ATP-binding protein [K01995]
* livG (C1N55_19870): high-affinity branched-chain amino acid ABC transporter ATP-binding protein LivG [K01995]
* C1N55_08495: ABC transporter ATP-binding protein [K01995]
* C1N55_08500: ABC transporter ATP-binding protein [K01996]
* C1N55_14145: ABC transporter ATP-binding protein [K01996]
* C1N55_19865: ABC transporter ATP-binding protein [K01996]
* C1N55_15165: methionine ABC transporter substrate-binding protein [K02073]
* C1N55_03860: hypothetical protein [K02073]
* C1N55_15170: methionine ABC transporter permease [K02072]
* C1N55_03855: methionine ABC transporter permease [K02072]
* C1N55_15175: methionine ABC transporter ATP-binding protein [K02071]
* C1N55_03850: methionine ABC transporter ATP-binding protein [K02071]
* C1N55_18900: ABC transporter substrate-binding protein [K15580]
* C1N55_18925: ABC transporter substrate-binding protein [K15580]
* C1N55_13135: peptide ABC transporter substrate-binding protein [K15580]
* C1N55_18895: peptide ABC transporter permease [K15581]
* C1N55_18920: peptide ABC transporter permease [K15581]
* C1N55_13130: peptide ABC transporter permease [K15581]
* C1N55_18890: diguanylate cyclase [K15582]
* C1N55_18915: diguanylate cyclase [K15582]
* C1N55_13125: ABC transporter permease [K15582]
* C1N55_18885: peptide ABC transporter ATP-binding protein [K15583]
* C1N55_18910: peptide ABC transporter ATP-binding protein [K15583]
* C1N55_13120: peptide ABC transporter ATP-binding protein [K15583]
* C1N55_18880: peptide ABC transporter ATP-binding protein [K10823]
* C1N55_18905: peptide ABC transporter ATP-binding protein [K10823]
* C1N55_13115: peptide ABC transporter ATP-binding protein [K10823]
* nikA (C1N55_03460): nickel ABC transporter, nickel/metallophore periplasmic binding protein [K15584]
* C1N55_03465: ABC transporter permease [K15585]
* nikC (C1N55_03470): nickel ABC transporter permease subunit NikC [K15586]
* C1N55_03480: nickel import ATP-binding protein NikE [K10824; EC 7.2.2.11]
* C1N55_15785: iron ABC transporter permease [K25286]
* C1N55_15780: iron ABC transporter [K23186]
* C1N55_15775: iron ABC transporter [K23187]
* C1N55_15770: cobalamin/Fe(3+)-siderophore ABC transporter ATP-binding protein [K23188; EC 7.2.2.17, 7.2.2.-]
* C1N55_14540: adhesin [K09815]
* C1N55_12260: metal ABC transporter permease [K09816]
* C1N55_12265: zinc ABC transporter ATP-binding protein [K09817; EC 7.2.2.20]
* C1N55_17635: manganese transporter [K11707]
* C1N55_17625: manganese ABC transporter [K11708]
* C1N55_17620: iron ABC transporter [K11709]
* C1N55_17630: manganese ABC transporter ATP-binding protein [K11710; EC 7.2.2.5]
* C1N55_02750: BioY family transporter [K03523]
* C1N55_11480: BioY family transporter [K03523]
* C1N55_19495: cobalt ABC transporter permease [K16785]
* C1N55_07910: hypothetical protein [K16785]
* C1N55_19505: energy-coupling factor ABC transporter ATP-binding protein [K16786; EC 7.-.-.-]
* C1N55_19500: energy-coupling factor ABC transporter ATP-binding protein [K16787; EC 7.-.-.-]
* C1N55_10120: ABC transporter permease [K09813]
* C1N55_10125: hemin ABC transporter ATP-binding protein [K09814; EC 7.6.2.-]
* C1N55_19655: ABC transporter permease [K11632]
* C1N55_19660: bacitracin ABC transporter ATP-binding protein [K11631]
* C1N55_04965: cell division protein FtsX [K09811]
* ftsE (C1N55_04960): cell division ATP-binding protein FtsE [K09812]
* C1N55_06490: ABC transporter permease [K16918]
* C1N55_06495: ABC transporter ATP-binding protein [K16920]
* C1N55_10810: multidrug ABC transporter permease/ATP-binding protein [K18889]
* C1N55_16635: multidrug ABC transporter permease/ATP-binding protein [K18889]
* C1N55_10805: multidrug ABC transporter ATP-binding protein [K18890]
* C1N55_16630: ABC transporter ATP-binding protein [K18890]
* C1N55_08690: multidrug ABC transporter permease [K18104; EC 7.6.2.2]
* C1N55_19425: multidrug ABC transporter ATP-binding protein [K18887]
* C1N55_01610: ABC transporter ATP-binding protein [K18887]
* C1N55_19420: multidrug ABC transporter ATP-binding protein [K18888]
* C1N55_01615: multidrug ABC transporter ATP-binding protein [K18888]
* C1N55_18970: elongation factor 3 [K18231]
* C1N55_02790: ABC-F type ribosomal protection protein [K18231]

This pathway is ABC transporters - Lysinibacillus sp. SGAir0095.
KEGG pathway lyg02010
Class: Environmental Information Processing > Membrane transport
